Organism: Homo sapiens
Category: Metabolite Pathway / Metabolic

Description
A triglyceride (TG, triacylglycerol, TAG, or triacylglyceride) is an ester derived from glycerol and three fatty acids. Triglycerides are the main constituents of body fat in humans and other animals, as well as vegetable fat. They are also present in the blood to enable the bidirectional transference of adipose fat and blood glucose from the liver, and are a major component of human skin oils. (Wikipedia) De novo biosynthesis of triglycerides is also known as the phosphatidic acid pathway, and it is mainly associated with the liver and adipose tissue. All membrane-localized enzymes are coloured dark green in the image. First, dihydroxyacetone phosphate (or glycerone phosphate) from glycolysis is used by the cytosolic enzyme glycerol-3-phosphate dehydrogenase [NAD(+)] to synthesize sn-glycerol 3-phosphate. Second, the mitochondrial outer membrane enzyme glycerol-3-phosphate acyltransferase esterifies an acyl-group to the sn-1 position of sn-glycerol 3-phosphate to form 1-acyl-sn-glycerol 3-phosphate (lysophosphatidic acid or LPA). The next three steps are localized to the endoplasmic reticulum membrane. The enzyme 1-acyl-sn-glycerol-3-phosphate acyltransferase converts LPA into phosphatidic acid (1,2-diacyl-sn-glycerol 3-phosphate) by esterifying an acyl-group to the sn-2 position of the glycerol backbone. Next, magnesium-dependent phosphatidate phosphatase catalyzes the conversion of phosphatidic acid into diacylglycerol. Last, the enzyme diacylglycerol O-acyltransferase synthesizes triacylglycerol from diacylglycerol and a fatty acyl-CoA.

Proteins
Glycerol-3-phosphate acyltransferase 1, mitochondrial (GPAM, Q9HCL2); Glycerol-3-phosphate dehydrogenase [NAD(+)], cytoplasmic (GPD1, P21695); 1-acyl-sn-glycerol-3-phosphate acyltransferase alpha (AGPAT1, Q99943); Diacylglycerol O-acyltransferase 1 (DGAT1, O75907); Phosphatidate phosphatase LPIN1 (LPIN1, Q14693)

Metabolites
Arachidonyl-CoA; Coenzyme A; DG(18:3(6Z,9Z,12Z)/20:4(5Z,8Z,11Z,14Z)/0:0); Dihydroxyacetone phosphate; Glycerol 3-phosphate; Hydrogen Ion; LPA(18:3(6Z,9Z,12Z)/0:0); NAD; NADH; PA(18:3(6Z,9Z,12Z)/20:4(5Z,8Z,11Z,14Z)); Phosphate; TG(18:3(6Z,9Z,12Z)/20:4(5Z,8Z,11Z,14Z)/18:3(6Z,9Z,12Z)); Water; gamma-Linolenoyl-CoA

Reactions and transport
1. NADH + Dihydroxyacetone phosphate + Hydrogen Ion => NAD + Glycerol 3-phosphate; enzyme: Glycerol-3-phosphate dehydrogenase [NAD(+)], cytoplasmic (GPD1)
2. gamma-Linolenoyl-CoA + Glycerol 3-phosphate => Coenzyme A + LPA(18:3(6Z,9Z,12Z)/0:0); enzyme: Glycerol-3-phosphate acyltransferase 1, mitochondrial (GPAM)
3. Arachidonyl-CoA + LPA(18:3(6Z,9Z,12Z)/0:0) => Coenzyme A + PA(18:3(6Z,9Z,12Z)/20:4(5Z,8Z,11Z,14Z)); enzyme: 1-acyl-sn-glycerol-3-phosphate acyltransferase alpha (AGPAT1)
4. Water + PA(18:3(6Z,9Z,12Z)/20:4(5Z,8Z,11Z,14Z)) => DG(18:3(6Z,9Z,12Z)/20:4(5Z,8Z,11Z,14Z)/0:0) + Phosphate; enzyme: Phosphatidate phosphatase LPIN1 (LPIN1)
5. gamma-Linolenoyl-CoA + DG(18:3(6Z,9Z,12Z)/20:4(5Z,8Z,11Z,14Z)/0:0) => Coenzyme A + TG(18:3(6Z,9Z,12Z)/20:4(5Z,8Z,11Z,14Z)/18:3(6Z,9Z,12Z)); enzyme: Diacylglycerol O-acyltransferase 1 (DGAT1)

Linked pathways
Glycolysis via Dihydroxyacetone phosphate

References
PMID 18238778, PMID 21873652, PMID 16214399, PMID 8944226, PMID 24549054, PMID 7772607, PMID 14702039, PMID 17974005

Pathway: De Novo Triacylglycerol Biosynthesis TG(18:3(6Z,9Z,12Z)/20:4(5Z,8Z,11Z,14Z)/18:3(6Z,9Z,12Z)) (SMP0024611, PW025486)